Fructose and mannose metabolism in Bacillus cereus BDRD Cer4
Subsystem of AGORA2 Bacillus cereus BDRD Cer4, a genome-scale metabolic model of Bacillus cereus BDRD Cer4, version 2.01. It holds 16 reactions and 31 genes.

1. ATP:erythritol 4-phosphotransferase
   ATP + Erythritol <-> ADP + D-Erythritol 4-phosphate  (cytosol)
   Genes: BCERE0015_RS04845 or WP_000760011.1

2. D-Fructose 1-Phosphate D-Glyceraldehyde-3-Phosphate-Lyase, EC 4.1.2.13
   D-Fructose 1-phosphate <-> Dihydroxyacetone phosphate + D-Glyceraldehyde  (cytosol)
   Genes: BCERE0015_RS25940
   Rhea 30854; KEGG R02568; MetaNetX MNXR99460

3. Triokinase, EC 2.7.1.28
   ATP + D-Glyceraldehyde -> ADP + Glyceraldehyde 3-phosphate + H+  (cytosol)
   Genes: WP_000869588.1 or BCERE0015_RS00800 or BCERE0015_RS06575 or BCERE0015_RS11110 or BCERE0015_RS03665 or BCERE0015_RS01485
   KEGG R01059; MetaNetX MNXR104940

4. Fructose-2, 6-Bisphosphate 2-Phosphatase, EC 3.1.3.46
   beta-D-fructofuranose 2,6-bisphosphate(4-) + H2O -> D-Fructose 6-phosphate + phosphate  (cytosol)
   Genes: BCERE0015_RS20255 or WP_000782763.1 or BCERE0015_RS28010
   KEGG R02731; MetaNetX MNXR99466

5. ADP:D-fructose-6-phosphate 1-phosphotransferase
   ADP + D-Fructose 6-phosphate <-> AMP + D-Fructose 1,6-bisphosphate + H+  (cytosol)
   Genes: BCERE0015_RS02825 or WP_001132865.1

6. ITP:D-fructose-6-phosphate 1-phosphotransferase
   D-Fructose 6-phosphate + ITP(3-) <-> D-Fructose 1,6-bisphosphate + H+ + IDP(3-)  (cytosol)
   Genes: BCERE0015_RS00045 or BCERE0015_RS00050 or WP_000148218.1

7. Mannose-6-Phosphate Isomerase, EC 5.3.1.8
   D-Mannose 6-phosphate <-> D-Fructose 6-phosphate  (cytosol)
   Genes: BCERE0015_RS16500 or BCERE0015_RS14195
   KEGG R01819; MetaNetX MNXR101382

8. UTP:D-Fructose-6-Phosphate 1-Phosphotransferase
   D-Fructose 6-phosphate + UTP -> D-Fructose 1,6-bisphosphate + H+ + UDP  (cytosol)
   Genes: BCERE0015_RS00050 or BCERE0015_RS00045 or WP_000148218.1
   MetaNetX MNXR105312

9. Fucokinase, EC 2.7.1.52
   ATP + L-fucose -> ADP + L-Fucose 1-phosphate + H+  (cytosol)
   Genes: WP_000640859.1 or BCERE0015_RS18985
   MetaNetX MNXR99595

10. L-fucose:NAD+ 1-oxidoreductase
   L-fucose + NAD+ <-> L-Fucono-1,5-lactone + H+ + NADH  (cytosol)
   Genes: WP_000747210.1

11. mannose-1-phosphate guanylyltransferase, EC 2.7.7.13
   GTP + H+ + D-Mannose 1-phosphate -> GDP-alpha-D-mannose(2-) + Diphosphate  (cytosol)
   Genes: BCERE0015_RS19395 or BCERE0015_RS19395
   Rhea 15232; KEGG R00885; MetaNetX MNXR101375

12. Phosphomannomutase, EC 5.4.2.8
   D-Mannose 1-phosphate <-> D-Mannose 6-phosphate  (cytosol)
   Genes: BCERE0015_RS19395
   Rhea 11143; KEGG R01818; MetaNetX MNXR101729

13. salicylaldehyde:NAD+ oxidoreductase
   H2O + NAD+ + Salicylaldehyde <-> 2 H+ + NADH + Salicylic acid, o-Hydroxybenzoic acid  (cytosol)
   Genes: WP_000414846.1 or BCERE0015_RS11725 or WP_000591709.1 or BCERE0015_RS18575

14. xylose isomerase, EC 5.3.1.5
   D-glucose <-> D-Fructose  (cytosol)
   Genes: BCERE0015_RS23785 or WP_000103654.1
   MetaNetX MNXR93649

15. Hexokinase (D-Fructose:ATP), EC 2.7.1.1, 2.7.1.4
   ATP + D-Fructose -> ADP + D-Fructose 6-phosphate + H+  (cytosol)
   Genes: BCERE0015_RS03605 or WP_001246640.1
   KEGG R00867; MetaNetX MNXR100614

16. UTP:D-Tagatose 6-phosphate 1-phosphotransferase
   D-Tagatose 6-phosphate + UTP <-> H+ + D-Tagatose 1,6-biphosphate + UDP  (cytosol)
   Genes: WP_000148218.1 or BCERE0015_RS00050 or BCERE0015_RS00045

Genes: BCERE0015_RS02825, WP_001132865.1, BCERE0015_RS04845, WP_000760011.1, BCERE0015_RS25940, BCERE0015_RS20255, WP_000782763.1, BCERE0015_RS28010, WP_000640859.1, BCERE0015_RS18985, BCERE0015_RS03605, WP_001246640.1, BCERE0015_RS00045, BCERE0015_RS00050, WP_000148218.1, WP_000747210.1, BCERE0015_RS19395, BCERE0015_RS16500, BCERE0015_RS14195, WP_000414846.1, BCERE0015_RS11725, WP_000591709.1, BCERE0015_RS18575, WP_000869588.1, BCERE0015_RS00800, BCERE0015_RS06575, BCERE0015_RS11110, BCERE0015_RS03665, BCERE0015_RS01485, BCERE0015_RS23785, WP_000103654.1